One subsystem of Nwino SBML fbc format (chaplenf/microBiome-v2.1), a genome-scale metabolic model of an organism or community that the file does not name: 13 reactions and 13 genes.
The model file names no subsystems; reactions are grouped by the subsystem or pathway that their identifiers have in BiGG, VMH, KEGG or MetaCyc, so a group may be only a fragment of its pathway.

- O2 + D-Ribulose 1,5-bisphosphate -> 2 H+ + 3-Phosphoglycerate + 2-Phosphoglycolate in the cytosol. D-Ribulose 1,5-bisphosphate carboxy-lyase (dimerizing) (EC 4.1.1.-, 4.1.1.39), encoded by (peg__SBML_DOT__1323 and peg__SBML_DOT__1324) or (peg__SBML_DOT__2731 and peg__SBML_DOT__2732).
- H2O + 2-Phosphoglycolate -> Phosphate + H+ + Glycolate in the cytosol. 2-Phosphoglycolate phosphohydrolase (EC 3.1.3.18), encoded by peg__SBML_DOT__1982.
- H2O + NAD + Glycolaldehyde <-> NADH + 2 H+ + Glycolate in the cytosol. glycolaldehyde:NAD+ oxidoreductase (EC 1.2.1.21), encoded by GAP_FILLING.
- O2 + Glycolate -> H2O2 + Glyoxalate in the cytosol. (S)-2-Hydroxy-acid:oxygen 2-oxidoreductase (EC 1.1.3.15), encoded by peg__SBML_DOT__2504.
- Isocitrate <-> Succinate + Glyoxalate in the cytosol. Isocitrate glyoxylate-lyase (EC 4.1.3.1), encoded by peg__SBML_DOT__2995.
- NAD + Glycolate <-> NADH + Glyoxalate + H+ in the cytosol. Glycolate:NAD+ oxidoreductase (EC 1.1.1.26, 1.1.1.29, 1.1.99.14), encoded by peg__SBML_DOT__34.
- NADP + Glycolate -> NADPH + Glyoxalate + H+ in the cytosol. Glycolate:NADP+ oxidoreductase (EC 1.1.1.26, 1.1.1.79), encoded by peg__SBML_DOT__34.
- NAD + Glycerate -> NADH + H+ + Tartronate semialdehyde in the cytosol. (R)-Glycerate:NAD+ oxidoreductase (EC 1.1.1.60), encoded by peg__SBML_DOT__1975.
- NADP + (R)-3-Hydroxybutanoyl-CoA -> NADPH + H+ + Acetoacetyl-CoA in the cytosol. (R)-3-Hydroxybutanoyl-CoA:NADP+ oxidoreductase (EC 1.1.1.36), encoded by peg__SBML_DOT__3068.
- NADP + Glycerate -> NADPH + H+ + Tartronate semialdehyde in the cytosol. (R)-Glycerate:NADP+ oxidoreductase (EC 1.1.1.60), encoded by peg__SBML_DOT__1975.
- 2 H2O2 -> 2 H2O + O2 in the cytosol. hydrogen-peroxide:hydrogen-peroxide oxidoreductase (EC 1.11.1.21, 1.11.1.6), encoded by peg__SBML_DOT__27.
- H2O + 10-Formyltetrahydrofolate -> Formate + H+ + Tetrahydrofolate in the cytosol. 10-Formyltetrahydrofolate amidohydrolase (EC 3.5.1.10), encoded by peg__SBML_DOT__2263.
- NAD + Glycine + Tetrahydrofolate -> NADH + CO2 + NH3 + 5-10-Methylenetetrahydrofolate in the cytosol. glycine synthase (EC 1.4.4.2, 1.8.1.4, 2.1.2.10), no gene assigned.

Subsystem: Glyoxylate and dicarboxylate metabolism